One subsystem of 333849.47 (emmamglass/PATHGENN), a genome-scale metabolic model of Enterococcus faecium DO: 8 reactions and 12 genes.
The model file names no subsystems; reactions are grouped by the subsystem or pathway that their identifiers have in BiGG, VMH, KEGG or MetaCyc, so a group may be only a fragment of its pathway.
Gene identifiers with a prefix, such as efc:EFAU004_00695, appear to be sequence matches in KEGG and can belong to other species.

1. Fructose-Bisphosphate Aldolase, Putative, EC 4.1.2.13
   Glyceraldehyde3-phosphate + Glycerone-phosphate ⇌ D-fructose-1,6-bisphosphate  (cytosol)
   Genes: efc:EFAU004_00695 or efu:HMPREF0351_10721 or efc:EFAU004_00701 or efc:EFAU004_00358

2. Fructose-1,6-Bisphosphatase, Putative / D-Fructose-1,6-Bisphosphate 1-Phosphohydrolase, Putative / Fbpase, Putative, EC 3.1.3.11
   H2O + D-fructose-1,6-bisphosphate ⇌ Phosphate + D-fructose-6-phosphate  (cytosol)
   Genes: efc:EFAU004_02103

3. D-Arabino-Hex-3-Ulose-6-Phosphate Isomerase, EC 5.3.1.27
   D-arabino-6-Phospho-hex-3-ulose ⇌ D-fructose-6-phosphate  (cytosol)
   Genes: mzi:HWN40_00620

4. Phosphofructokinase, EC 2.7.1.11
   ATP + D-fructose-6-phosphate ⇌ ADP + H+ + D-fructose-1,6-bisphosphate  (cytosol)
   Genes: efc:EFAU004_01292

5. (2S)-Lactyl-2-Diphospho-5'-Guanosine:7,8-Didemethyl-8-Hydroxy-5-Deazariboflavin Lactylphosphotransferase, EC 2.7.8.28
   7,8-didemethyl-8-hydroxy-5-deazariboflavin + lactyl-(2)-diphospho-(5')-guanosine → 10-[(2S,3S,4R)-5-{[(1S)-1-carboxylatoethyl phosphonato]oxy}-2,3,4-trihydroxypentyl]-8-hydroxy- 2,4-dioxo-2H,3H,4H,10H-pyrimido[4,5-b]quinolin-3-ide + H+ + GMP  (cytosol)
   Genes: msi:Msm_0974

6. RXN-2962, EC 1.-.-.-, 1.1.1.284
   S-(Hydroxymethyl)glutathione + NAD ⇌ S-Formylglutathione + NADH + H+  (cytosol)
   Genes: efc:EFAU004_00331

7. S-FORMYLGLUTATHIONE-HYDROLASE-RXN, EC 3.1.2.12
   H2O + S-Formylglutathione ⇌ GSH + Formate + H+  (cytosol)
   Genes: pgi:PG_0425

8. 5,10-methylenetetrahydromethanopterin:glycine hydroxymethyltransferase, EC 2.1.2.-, 2.1.2.1
   H4MPT + L-Serine ⇌ 5,10-Methylenetetrahydromethanopterin + H2O + Glycine  (cytosol)
   Genes: efc:EFAU004_02299 or aji:C0Z10_10315

Genes: efc:EFAU004_00695, efu:HMPREF0351_10721, efc:EFAU004_00701, efc:EFAU004_00358, mzi:HWN40_00620, efc:EFAU004_02103, msi:Msm_0974, efc:EFAU004_00331, efc:EFAU004_02299, aji:C0Z10_10315, efc:EFAU004_01292, pgi:PG_0425

Subsystem: Methane metabolism